One subsystem of bigg_universe (cdanielmachado/carveme), a genome-scale metabolic model of an organism or community that the file does not name: 169 reactions (part 2 of 2).
The model file names no subsystems; reactions are grouped by the subsystem or pathway that their identifiers have in BiGG, VMH, KEGG or MetaCyc, so a group may be only a fragment of its pathway.

- H2O + Triacylglycerol (16:1(9Z)/20:5(5Z,8Z,11Z,14Z,17Z)/16:1(9Z)) <=> 1,2-Diacyl-sn-glycerol(16:1(9Z)/20:5(5Z,8Z,11Z,14Z,17Z)) + H+ + Hexadecenoate (n-C16:1) in the cytosol. Triacylglycerol acylhydrolase (16:1(9Z)/20:5(5Z,8Z,11Z,14Z,17Z)/16:1(9Z)), no gene assigned.
- H2O + Triacylglycerol (16:1(9Z)/20:5(5Z,8Z,11Z,14Z,17Z)/16:3(6Z,9Z,12Z)) <=> 1,2-Diacyl-sn-glycerol(16:1(9Z)/20:5(5Z,8Z,11Z,14Z,17Z)) + H+ + (6Z,9Z,12Z)-hexadecatrienoate (C16:3) in the cytosol. Triacylglycerol acylhydrolase (16:1(9Z)/20:5(5Z,8Z,11Z,14Z,17Z)/16:3(6Z,9Z,12Z)), no gene assigned.
- H2O + Triacylglycerol (16:1(9Z)/20:5(5Z,8Z,11Z,14Z,17Z)/16:4(6Z,9Z,12Z,15Z)) <=> 1,2-Diacyl-sn-glycerol(16:1(9Z)/20:5(5Z,8Z,11Z,14Z,17Z)) + H+ + (6Z,9Z,12Z,15Z)-hexadecatetraenoate (C16:4) in the cytosol. Triacylglycerol acylhydrolase (16:1(9Z)/20:5(5Z,8Z,11Z,14Z,17Z)/16:4(6Z,9Z,12Z,15Z)), no gene assigned.
- H2O + Triacylglycerol (16:1(9Z)/20:5(5Z,8Z,11Z,14Z,17Z)/18:1(9Z)) <=> 1,2-Diacyl-sn-glycerol(16:1(9Z)/20:5(5Z,8Z,11Z,14Z,17Z)) + H+ + Octadecenoate (n-C18:1) in the cytosol. Triacylglycerol acylhydrolase (16:1(9Z)/20:5(5Z,8Z,11Z,14Z,17Z)/18:1(9Z)), no gene assigned.
- H2O + Triacylglycerol (16:1(9Z)/20:5(5Z,8Z,11Z,14Z,17Z)/16:0) <=> 1,2-Diacyl-sn-glycerol(16:1(9Z)/20:5(5Z,8Z,11Z,14Z,17Z)) + H+ + Hexadecanoate (n-C16:0) in the cytosol. Triacylglycerol acylhydrolase (16:1(9Z)/20:5(5Z,8Z,11Z,14Z,17Z)/16:0), no gene assigned.
- H2O + Triacylglycerol (16:1(9Z)/16:1(9Z)/16:0) <=> 1,2-Diacyl-sn-glycerol (dihexadec-9-enoyl, n-C16:1) + H+ + Hexadecanoate (n-C16:0) in the cytosol. Triacylglycerol acylhydrolase (16:1(9Z)/16:1(9Z)/16:0), no gene assigned.
- H2O + Triacylglycerol (16:1(9Z)/16:1(9Z)/18:3(6Z,9Z,12Z)) <=> 1,2-Diacyl-sn-glycerol (dihexadec-9-enoyl, n-C16:1) + H+ + Gamma-linolenic acid in the cytosol. Triacylglycerol acylhydrolase (16:1(9Z)/16:1(9Z)/18:3(6Z,9Z,12Z)), no gene assigned.
- H2O + Triacylglycerol (16:1(9Z)/16:1(9Z)/16:1(9Z)) <=> 1,2-Diacyl-sn-glycerol (dihexadec-9-enoyl, n-C16:1) + H+ + Hexadecenoate (n-C16:1) in the cytosol. Triacylglycerol acylhydrolase (16:1(9Z)/16:1(9Z)/16:1(9Z)), no gene assigned.
- H2O + Triacylglycerol (16:1(9Z)/16:1(9Z)/18:2(9Z,12Z)) <=> 1,2-Diacyl-sn-glycerol (dihexadec-9-enoyl, n-C16:1) + H+ + Linoleic acid (all cis C18:2) n-6 in the cytosol. Triacylglycerol acylhydrolase (16:1(9Z)/16:1(9Z)/18:2(9Z,12Z)), no gene assigned.
- H2O + Triacylglycerol (16:1(9Z)/16:1(9Z)/18:1(9Z)) <=> 1,2-Diacyl-sn-glycerol (dihexadec-9-enoyl, n-C16:1) + H+ + Octadecenoate (n-C18:1) in the cytosol. Triacylglycerol acylhydrolase (16:1(9Z)/16:1(9Z)/18:1(9Z)), no gene assigned.
- 1,2-Diacyl-sn-glycerol(22:6(4Z,7Z,10Z,13Z,16Z,19Z)/18:1(9Z)) + H2O <=> H+ + 1-acylglycerol (22:6(4Z,7Z,10Z,13Z,16Z,19Z)) + Octadecenoate (n-C18:1) in the cytosol. Diacylglycerol acylhydrolase (22:6(4Z,7Z,10Z,13Z,16Z,19Z)/18:1(9Z)), no gene assigned.
- 1,2-Diacyl-sn-glycerol(22:6(4Z,7Z,10Z,13Z,16Z,19Z)/14:0) + H2O <=> H+ + 1-acylglycerol (22:6(4Z,7Z,10Z,13Z,16Z,19Z)) + Tetradecanoate (n-C14:0) in the cytosol. Diacylglycerol acylhydrolase (22:6(4Z,7Z,10Z,13Z,16Z,19Z)/14:0), no gene assigned.
- 1,2-Diacyl-sn-glycerol(22:6(4Z,7Z,10Z,13Z,16Z,19Z)/18:0) + H2O <=> H+ + 1-acylglycerol (22:6(4Z,7Z,10Z,13Z,16Z,19Z)) + Octadecanoate (n-C18:0) in the cytosol. Diacylglycerol acylhydrolase (22:6(4Z,7Z,10Z,13Z,16Z,19Z)/18:0), no gene assigned.
- 1,2-Diacyl-sn-glycerol(20:5(5Z,8Z,11Z,14Z,17Z)/18:0) + H2O <=> H+ + 1-acylglycerol (20:5(5Z,8Z,11Z,14Z,17Z)) + Octadecanoate (n-C18:0) in the cytosol. Diacylglycerol acylhydrolase (20:5(5Z,8Z,11Z,14Z,17Z)/18:0), no gene assigned.
- 1,2-Diacyl-sn-glycerol(20:5(5Z,8Z,11Z,14Z,17Z)/14:0) + H2O <=> H+ + 1-acylglycerol (20:5(5Z,8Z,11Z,14Z,17Z)) + Tetradecanoate (n-C14:0) in the cytosol. Diacylglycerol acylhydrolase (20:5(5Z,8Z,11Z,14Z,17Z)/14:0), no gene assigned.
- 1,2-Diacyl-sn-glycerol(20:5(5Z,8Z,11Z,14Z,17Z)/18:1(9Z)) + H2O <=> H+ + 1-acylglycerol (20:5(5Z,8Z,11Z,14Z,17Z)) + Octadecenoate (n-C18:1) in the cytosol. Diacylglycerol acylhydrolase (20:5(5Z,8Z,11Z,14Z,17Z)/18:1(9Z)), no gene assigned.
- 1,2-Diacyl-sn-glycerol(16:1(9Z)/18:1(9Z)) + H2O <=> H+ + 1-acylglycerol (16:1(9Z)) + Octadecenoate (n-C18:1) in the cytosol. Diacylglycerol acylhydrolase (16:1(9Z)/18:1(9Z)), no gene assigned.
- 1,2-Diacyl-sn-glycerol(16:1(9Z)/14:0) + H2O <=> H+ + 1-acylglycerol (16:1(9Z)) + Tetradecanoate (n-C14:0) in the cytosol. Diacylglycerol acylhydrolase (16:1(9Z)/14:0), no gene assigned.
- 1,2-Diacyl-sn-glycerol(16:1(9Z)/18:0) + H2O <=> H+ + 1-acylglycerol (16:1(9Z)) + Octadecanoate (n-C18:0) in the cytosol. Diacylglycerol acylhydrolase (16:1(9Z)/18:0), no gene assigned.
- 1,2-Diacyl-sn-glycerol(18:2(9Z,12Z)/18:0) + H2O <=> H+ + 1-acylglycerol (18:2(9Z,12Z)) + Octadecanoate (n-C18:0) in the cytosol. Diacylglycerol acylhydrolase (18:2(9Z,12Z)/18:0), no gene assigned.
- 1,2-Diacyl-sn-glycerol(18:2(9Z,12Z)/20:5(5Z,8Z,11Z,14Z,17Z)) + H2O <=> H+ + 1-acylglycerol (18:2(9Z,12Z)) + Timnodonic acid C20:5, n-3 in the cytosol. Diacylglycerol acylhydrolase (18:2(9Z,12Z)/20:5(5Z,8Z,11Z,14Z,17Z)), no gene assigned.
- 1,2-Diacyl-sn-glycerol(18:2(9Z,12Z)/14:0) + H2O <=> H+ + 1-acylglycerol (18:2(9Z,12Z)) + Tetradecanoate (n-C14:0) in the cytosol. Diacylglycerol acylhydrolase (18:2(9Z,12Z)/14:0), no gene assigned.
- 1,2-Diacyl-sn-glycerol(18:2(9Z,12Z)/18:1(9Z)) + H2O <=> H+ + 1-acylglycerol (18:2(9Z,12Z)) + Octadecenoate (n-C18:1) in the cytosol. Diacylglycerol acylhydrolase (18:2(9Z,12Z)/18:1(9Z)), no gene assigned.
- 1,2-Diacyl-sn-glycerol(14:0/18:1(9Z)) + H2O <=> H+ + 1-acylglycerol (14:0) + Octadecenoate (n-C18:1) in the cytosol. Diacylglycerol acylhydrolase (14:0/18:1(9Z)), no gene assigned.
- 1,2-Diacyl-sn-glycerol(14:0/20:5(5Z,8Z,11Z,14Z,17Z)) + H2O <=> H+ + 1-acylglycerol (14:0) + Timnodonic acid C20:5, n-3 in the cytosol. Diacylglycerol acylhydrolase (14:0/20:5(5Z,8Z,11Z,14Z,17Z)), no gene assigned.
- 1,2-Diacyl-sn-glycerol (ditetradecanoyl, n-C14:0) + H2O <=> H+ + 1-acylglycerol (14:0) + Tetradecanoate (n-C14:0) in the cytosol. Diacylglycerol acylhydrolase (14:0/14:0), no gene assigned.
- 1,2-Diacyl-sn-glycerol(14:0/18:0) + H2O <=> H+ + 1-acylglycerol (14:0) + Octadecanoate (n-C18:0) in the cytosol. Diacylglycerol acylhydrolase (14:0/18:0), no gene assigned.
- 1,2-Diacyl-sn-glycerol(18:1(9Z)/18:0) + H2O <=> H+ + 1-monoacylglycerol (18:1(9Z)) + Octadecanoate (n-C18:0) in the cytosol. Diacylglycerol acylhydrolase (18:1(9Z)/18:0), no gene assigned.
- 1,2-Diacyl-sn-glycerol(18:1(9Z)/20:5(5Z,8Z,11Z,14Z,17Z)) + H2O <=> H+ + 1-monoacylglycerol (18:1(9Z)) + Timnodonic acid C20:5, n-3 in the cytosol. Diacylglycerol acylhydrolase (18:1(9Z)/20:5(5Z,8Z,11Z,14Z,17Z)), no gene assigned.
- 1,2-Diacyl-sn-glycerol(18:1(9Z)/14:0) + H2O <=> H+ + 1-monoacylglycerol (18:1(9Z)) + Tetradecanoate (n-C14:0) in the cytosol. Diacylglycerol acylhydrolase (18:1(9Z)/14:0), no gene assigned.
- 1,2-Diacyl-sn-glycerol (dioctadec-9-enoyl, n-C18 1) + H2O <=> H+ + 1-monoacylglycerol (18:1(9Z)) + Octadecenoate (n-C18:1) in the cytosol. Diacylglycerol acylhydrolase (18:1(9Z)/18:1(9Z)), no gene assigned.
- 1,2-Diacyl-sn-glycerol (1-hexadecanoyl,2-(9Z)-octadecenoyl, 16:0/18:1(9Z)) + H2O <=> H+ + 1-monoacylglycerol (16:0) + Octadecenoate (n-C18:1) in the cytosol. Diacylglycerol acylhydrolase (16:0/18:1(9Z)), no gene assigned.
- 1,2-Diacyl-sn-glycerol(16:0/20:5(5Z,8Z,11Z,14Z,17Z)) + H2O <=> H+ + 1-monoacylglycerol (16:0) + Timnodonic acid C20:5, n-3 in the cytosol. Diacylglycerol acylhydrolase (16:0/20:5(5Z,8Z,11Z,14Z,17Z)), no gene assigned.
- 1,2-Diacyl-sn-glycerol(16:0/14:0) + H2O <=> H+ + 1-monoacylglycerol (16:0) + Tetradecanoate (n-C14:0) in the cytosol. Diacylglycerol acylhydrolase (16:0/14:0), no gene assigned.
- 1,2-Diacyl-sn-glycerol(16:0/18:0) + H2O <=> H+ + 1-monoacylglycerol (16:0) + Octadecanoate (n-C18:0) in the cytosol. Diacylglycerol acylhydrolase (16:0/18:0), no gene assigned.
- 1,2-Diacyl-sn-glycerol (dioctadecanoyl, n-C18:0) + H2O <=> H+ + 1-monoacylglycerol (18:0) + Octadecanoate (n-C18:0) in the cytosol. Diacylglycerol acylhydrolase (18:0/18:0), no gene assigned.
- 1,2-Diacyl-sn-glycerol(18:0/20:5(5Z,8Z,11Z,14Z,17Z)) + H2O <=> H+ + 1-monoacylglycerol (18:0) + Timnodonic acid C20:5, n-3 in the cytosol. Diacylglycerol acylhydrolase (18:0/20:5(5Z,8Z,11Z,14Z,17Z)), no gene assigned.
- 1,2-Diacyl-sn-glycerol(18:0/14:0) + H2O <=> H+ + 1-monoacylglycerol (18:0) + Tetradecanoate (n-C14:0) in the cytosol. Diacylglycerol acylhydrolase (18:0/14:0), no gene assigned.
- 1,2-Diacyl-sn-glycerol (1-octadecanoyl,2-(9Z)-octadecenoyl, 18:0/18:1(9Z)) + H2O <=> H+ + 1-monoacylglycerol (18:0) + Octadecenoate (n-C18:1) in the cytosol. Diacylglycerol acylhydrolase (18:0/18:1(9Z)), no gene assigned.
- H2O + Triacylglycerol (16:1(9Z)/16:0/18:1(9Z)) <=> 1,2-Diacyl-sn-glycerol(16:1(9Z)/16:0) + H+ + Octadecenoate (n-C18:1) in the cytosol. Triacylglycerol acylhydrolase (16:1(9Z)/16:0/18:1(9Z)), no gene assigned.
- H2O + Triacylglycerol (16:1(9Z)/16:0/20:5(5Z,8Z,11Z,14Z,17Z)) <=> 1,2-Diacyl-sn-glycerol(16:1(9Z)/16:0) + H+ + Timnodonic acid C20:5, n-3 in the cytosol. Triacylglycerol acylhydrolase (16:1(9Z)/16:0/20:5(5Z,8Z,11Z,14Z,17Z)), no gene assigned.
- H2O + Triacylglycerol (16:1(9Z)/16:0/18:2(9Z,12Z)) <=> 1,2-Diacyl-sn-glycerol(16:1(9Z)/16:0) + H+ + Linoleic acid (all cis C18:2) n-6 in the cytosol. Triacylglycerol acylhydrolase (16:1(9Z)/16:0/18:2(9Z,12Z)), no gene assigned.
- H2O + Triacylglycerol (16:1(9Z)/16:0/16:0) <=> 1,2-Diacyl-sn-glycerol(16:1(9Z)/16:0) + H+ + Hexadecanoate (n-C16:0) in the cytosol. Triacylglycerol acylhydrolase (16:1(9Z)/16:0/16:0), no gene assigned.
- H2O + Triacylglycerol (16:1(9Z)/14:0/16:0) <=> 1,2-Diacyl-sn-glycerol(16:1(9Z)/14:0) + H+ + Hexadecanoate (n-C16:0) in the cytosol. Triacylglycerol acylhydrolase (16:1(9Z)/14:0/16:0), no gene assigned.
- H2O + Triacylglycerol (16:1(9Z)/14:0/18:3(6Z,9Z,12Z)) <=> 1,2-Diacyl-sn-glycerol(16:1(9Z)/14:0) + H+ + Gamma-linolenic acid in the cytosol. Triacylglycerol acylhydrolase (16:1(9Z)/14:0/18:3(6Z,9Z,12Z)), no gene assigned.
- H2O + Triacylglycerol (16:1(9Z)/14:0/16:1(9Z)) <=> 1,2-Diacyl-sn-glycerol(16:1(9Z)/14:0) + H+ + Hexadecenoate (n-C16:1) in the cytosol. Triacylglycerol acylhydrolase (16:1(9Z)/14:0/16:1(9Z)), no gene assigned.
- H2O + Triacylglycerol (16:1(9Z)/14:0/18:2(9Z,12Z)) <=> 1,2-Diacyl-sn-glycerol(16:1(9Z)/14:0) + H+ + Linoleic acid (all cis C18:2) n-6 in the cytosol. Triacylglycerol acylhydrolase (16:1(9Z)/14:0/18:2(9Z,12Z)), no gene assigned.
- H2O + Triacylglycerol (18:2(9Z,12Z)/20:5(5Z,8Z,11Z,14Z,17Z)/18:2(9Z,12Z)) <=> 1,2-Diacyl-sn-glycerol(18:2(9Z,12Z)/20:5(5Z,8Z,11Z,14Z,17Z)) + H+ + Linoleic acid (all cis C18:2) n-6 in the cytosol. Triacylglycerol acylhydrolase (18:2(9Z,12Z)/20:5(5Z,8Z,11Z,14Z,17Z)/18:2(9Z,12Z)), no gene assigned.
- H2O + Triacylglycerol (18:2(9Z,12Z)/20:5(5Z,8Z,11Z,14Z,17Z)/20:4(5Z,8Z,11Z,14Z)) <=> 1,2-Diacyl-sn-glycerol(18:2(9Z,12Z)/20:5(5Z,8Z,11Z,14Z,17Z)) + Arachidonic acid + H+ in the cytosol. Triacylglycerol acylhydrolase (18:2(9Z,12Z)/20:5(5Z,8Z,11Z,14Z,17Z)/20:4(5Z,8Z,11Z,14Z)), no gene assigned.
- H2O + Triacylglycerol (18:2(9Z,12Z)/20:5(5Z,8Z,11Z,14Z,17Z)/18:3(6Z,9Z,12Z)) <=> 1,2-Diacyl-sn-glycerol(18:2(9Z,12Z)/20:5(5Z,8Z,11Z,14Z,17Z)) + H+ + Gamma-linolenic acid in the cytosol. Triacylglycerol acylhydrolase (18:2(9Z,12Z)/20:5(5Z,8Z,11Z,14Z,17Z)/18:3(6Z,9Z,12Z)), no gene assigned.
- H2O + Triacylglycerol (14:0/20:5(5Z,8Z,11Z,14Z,17Z)/18:3(6Z,9Z,12Z)) <=> 1,2-Diacyl-sn-glycerol(14:0/20:5(5Z,8Z,11Z,14Z,17Z)) + H+ + Gamma-linolenic acid in the cytosol. Triacylglycerol acylhydrolase (14:0/20:5(5Z,8Z,11Z,14Z,17Z)/18:3(6Z,9Z,12Z)), no gene assigned.
- H2O + Triacylglycerol (14:0/20:5(5Z,8Z,11Z,14Z,17Z)/20:4(5Z,8Z,11Z,14Z)) <=> 1,2-Diacyl-sn-glycerol(14:0/20:5(5Z,8Z,11Z,14Z,17Z)) + Arachidonic acid + H+ in the cytosol. Triacylglycerol acylhydrolase (14:0/20:5(5Z,8Z,11Z,14Z,17Z)/20:4(5Z,8Z,11Z,14Z)), no gene assigned.
- H2O + Triacylglycerol (14:0/20:5(5Z,8Z,11Z,14Z,17Z)/22:6(4Z,7Z,10Z,13Z,16Z,19Z)) <=> 1,2-Diacyl-sn-glycerol(14:0/20:5(5Z,8Z,11Z,14Z,17Z)) + Cervonic acid, C22:6 n-3 + H+ in the cytosol. Triacylglycerol acylhydrolase (14:0/20:5(5Z,8Z,11Z,14Z,17Z)/22:6(4Z,7Z,10Z,13Z,16Z,19Z)), no gene assigned.
- H2O + Triacylglycerol (14:0/20:5(5Z,8Z,11Z,14Z,17Z)/20:5(5Z,8Z,11Z,14Z,17Z)) <=> 1,2-Diacyl-sn-glycerol(14:0/20:5(5Z,8Z,11Z,14Z,17Z)) + H+ + Timnodonic acid C20:5, n-3 in the cytosol. Triacylglycerol acylhydrolase (14:0/20:5(5Z,8Z,11Z,14Z,17Z)/20:5(5Z,8Z,11Z,14Z,17Z)), no gene assigned.
- H2O + Triacylglycerol (14:0/20:5(5Z,8Z,11Z,14Z,17Z)/16:1(9Z)) <=> 1,2-Diacyl-sn-glycerol(14:0/20:5(5Z,8Z,11Z,14Z,17Z)) + H+ + Hexadecenoate (n-C16:1) in the cytosol. Triacylglycerol acylhydrolase (14:0/20:5(5Z,8Z,11Z,14Z,17Z)/16:1(9Z)), no gene assigned.
- H2O + Triacylglycerol (14:0/20:5(5Z,8Z,11Z,14Z,17Z)/16:4(6Z,9Z,12Z,15Z)) <=> 1,2-Diacyl-sn-glycerol(14:0/20:5(5Z,8Z,11Z,14Z,17Z)) + H+ + (6Z,9Z,12Z,15Z)-hexadecatetraenoate (C16:4) in the cytosol. Triacylglycerol acylhydrolase (14:0/20:5(5Z,8Z,11Z,14Z,17Z)/16:4(6Z,9Z,12Z,15Z)), no gene assigned.
- H2O + Triacylglycerol (14:0/20:5(5Z,8Z,11Z,14Z,17Z)/18:2(9Z,12Z)) <=> 1,2-Diacyl-sn-glycerol(14:0/20:5(5Z,8Z,11Z,14Z,17Z)) + H+ + Linoleic acid (all cis C18:2) n-6 in the cytosol. Triacylglycerol acylhydrolase (14:0/20:5(5Z,8Z,11Z,14Z,17Z)/18:2(9Z,12Z)), no gene assigned.
- H2O + Triacylglycerol (14:0/20:5(5Z,8Z,11Z,14Z,17Z)/14:0) <=> 1,2-Diacyl-sn-glycerol(14:0/20:5(5Z,8Z,11Z,14Z,17Z)) + H+ + Tetradecanoate (n-C14:0) in the cytosol. Triacylglycerol acylhydrolase (14:0/20:5(5Z,8Z,11Z,14Z,17Z)/14:0), no gene assigned.
- H2O + Triacylglycerol (14:0/20:5(5Z,8Z,11Z,14Z,17Z)/16:0) <=> 1,2-Diacyl-sn-glycerol(14:0/20:5(5Z,8Z,11Z,14Z,17Z)) + H+ + Hexadecanoate (n-C16:0) in the cytosol. Triacylglycerol acylhydrolase (14:0/20:5(5Z,8Z,11Z,14Z,17Z)/16:0), no gene assigned.
- H2O + Triacylglycerol (14:0/16:1(9Z)/16:0) <=> 1,2-Diacyl-sn-glycerol(14:0/16:1(9Z)) + H+ + Hexadecanoate (n-C16:0) in the cytosol. Triacylglycerol acylhydrolase (14:0/16:1(9Z)/16:0), no gene assigned.
- H2O + Triacylglycerol (14:0/16:1(9Z)/16:1(9Z)) <=> 1,2-Diacyl-sn-glycerol(14:0/16:1(9Z)) + H+ + Hexadecenoate (n-C16:1) in the cytosol. Triacylglycerol acylhydrolase (14:0/16:1(9Z)/16:1(9Z)), no gene assigned.
- H2O + Triacylglycerol (18:2(9Z,12Z)/16:0/16:1(9Z)) <=> 1,2-Diacyl-sn-glycerol(18:2(9Z,12Z)/16:0) + H+ + Hexadecenoate (n-C16:1) in the cytosol. Triacylglycerol acylhydrolase (18:2(9Z,12Z)/16:0/16:1(9Z)), no gene assigned.
- H2O + Triacylglycerol (14:0/20:4(5Z,8Z,11Z,14Z)/16:1(9Z)) <=> 1,2-Diacyl-sn-glycerol(14:0/20:4(5Z,8Z,11Z,14Z)) + H+ + Hexadecenoate (n-C16:1) in the cytosol. Triacylglycerol acylhydrolase (14:0/20:4(5Z,8Z,11Z,14Z)/16:1(9Z)), no gene assigned.
- H2O + Triacylglycerol (14:0/14:0/16:1(9Z)) <=> 1,2-Diacyl-sn-glycerol (ditetradecanoyl, n-C14:0) + H+ + Hexadecenoate (n-C16:1) in the cytosol. Triacylglycerol acylhydrolase (14:0/14:0/16:1(9Z)), no gene assigned.
- H2O + Triacylglycerol (18:1(9Z)/16:1(9Z)/16:1(9Z)) <=> 1,2-Diacyl-sn-glycerol (1-(9Z)-octadecenoyl,2-(9Z)-hexadecenoyl, 18:1(9Z)/16:1(9Z)) + H+ + Hexadecenoate (n-C16:1) in the cytosol. Triacylglycerol acylhydrolase (18:1(9Z)/16:1(9Z)/16:1(9Z)), no gene assigned.
- H2O + Triacylglycerol (18:1(9Z)/16:1(9Z)/18:1(9Z)) <=> 1,2-Diacyl-sn-glycerol (1-(9Z)-octadecenoyl,2-(9Z)-hexadecenoyl, 18:1(9Z)/16:1(9Z)) + H+ + Octadecenoate (n-C18:1) in the cytosol. Triacylglycerol acylhydrolase (18:1(9Z)/16:1(9Z)/18:1(9Z)), no gene assigned.
- H2O + Triacylglycerol (18:1(9Z)/16:0/16:1(9Z)) <=> 1,2-Diacyl-sn-glycerol (1-(9Z)-octadecenoyl,2-hexadecanoyl, 18:1(9Z)/16:0) + H+ + Hexadecenoate (n-C16:1) in the cytosol. Triacylglycerol acylhydrolase (18:1(9Z)/16:0/16:1(9Z)), no gene assigned.
- H2O + Triacylglycerol (18:1(9Z)/16:0/16:0) <=> 1,2-Diacyl-sn-glycerol (1-(9Z)-octadecenoyl,2-hexadecanoyl, 18:1(9Z)/16:0) + H+ + Hexadecanoate (n-C16:0) in the cytosol. Triacylglycerol acylhydrolase (18:1(9Z)/16:0/16:0), no gene assigned.
- H2O + Triacylglycerol (16:0/20:4(5Z,8Z,11Z,14Z)/16:0) <=> 1,2-Diacyl-sn-glycerol(16:0/20:4(5Z,8Z,11Z,14Z)) + H+ + Hexadecanoate (n-C16:0) in the cytosol. Triacylglycerol acylhydrolase (16:0/20:4(5Z,8Z,11Z,14Z)/16:0), no gene assigned.
- H2O + Triacylglycerol (16:0/20:5(5Z,8Z,11Z,14Z,17Z)/16:0) <=> 1,2-Diacyl-sn-glycerol(16:0/20:5(5Z,8Z,11Z,14Z,17Z)) + H+ + Hexadecanoate (n-C16:0) in the cytosol. Triacylglycerol acylhydrolase (16:0/20:5(5Z,8Z,11Z,14Z,17Z)/16:0), no gene assigned.
- H2O + Triacylglycerol (16:0/20:5(5Z,8Z,11Z,14Z,17Z)/20:4(5Z,8Z,11Z,14Z)) <=> 1,2-Diacyl-sn-glycerol(16:0/20:5(5Z,8Z,11Z,14Z,17Z)) + Arachidonic acid + H+ in the cytosol. Triacylglycerol acylhydrolase (16:0/20:5(5Z,8Z,11Z,14Z,17Z)/20:4(5Z,8Z,11Z,14Z)), no gene assigned.
- H2O + Triacylglycerol (16:0/20:5(5Z,8Z,11Z,14Z,17Z)/22:6(4Z,7Z,10Z,13Z,16Z,19Z)) <=> 1,2-Diacyl-sn-glycerol(16:0/20:5(5Z,8Z,11Z,14Z,17Z)) + Cervonic acid, C22:6 n-3 + H+ in the cytosol. Triacylglycerol acylhydrolase (16:0/20:5(5Z,8Z,11Z,14Z,17Z)/22:6(4Z,7Z,10Z,13Z,16Z,19Z)), no gene assigned.
- H2O + Triacylglycerol (16:0/20:5(5Z,8Z,11Z,14Z,17Z)/20:5(5Z,8Z,11Z,14Z,17Z)) <=> 1,2-Diacyl-sn-glycerol(16:0/20:5(5Z,8Z,11Z,14Z,17Z)) + H+ + Timnodonic acid C20:5, n-3 in the cytosol. Triacylglycerol acylhydrolase (16:0/20:5(5Z,8Z,11Z,14Z,17Z)/20:5(5Z,8Z,11Z,14Z,17Z)), no gene assigned.
- H2O + Triacylglycerol (16:0/20:5(5Z,8Z,11Z,14Z,17Z)/18:3(6Z,9Z,12Z)) <=> 1,2-Diacyl-sn-glycerol(16:0/20:5(5Z,8Z,11Z,14Z,17Z)) + H+ + Gamma-linolenic acid in the cytosol. Triacylglycerol acylhydrolase (16:0/20:5(5Z,8Z,11Z,14Z,17Z)/18:3(6Z,9Z,12Z)), no gene assigned.
- H2O + Triacylglycerol (16:0/20:5(5Z,8Z,11Z,14Z,17Z)/18:2(9Z,12Z)) <=> 1,2-Diacyl-sn-glycerol(16:0/20:5(5Z,8Z,11Z,14Z,17Z)) + H+ + Linoleic acid (all cis C18:2) n-6 in the cytosol. Triacylglycerol acylhydrolase (16:0/20:5(5Z,8Z,11Z,14Z,17Z)/18:2(9Z,12Z)), no gene assigned.
- H2O + Triacylglycerol (16:0/16:0/18:2(9Z,12Z)) <=> 1,2-Diacyl-sn-glycerol (dihexadecanoyl, n-C16:0) + H+ + Linoleic acid (all cis C18:2) n-6 in the cytosol. Triacylglycerol acylhydrolase (16:0/16:0/18:2(9Z,12Z)), no gene assigned.
- H2O + Triacylglycerol (16:0/16:0/18:3(6Z,9Z,12Z)) <=> 1,2-Diacyl-sn-glycerol (dihexadecanoyl, n-C16:0) + H+ + Gamma-linolenic acid in the cytosol. Triacylglycerol acylhydrolase (16:0/16:0/18:3(6Z,9Z,12Z)), no gene assigned.
- H2O + Triacylglycerol (16:0/16:0/16:0) <=> 1,2-Diacyl-sn-glycerol (dihexadecanoyl, n-C16:0) + H+ + Hexadecanoate (n-C16:0) in the cytosol. Triacylglycerol acylhydrolase (16:0/16:0/16:0), no gene assigned.
- H2O + Triacylglycerol (16:0/16:1(9Z)/16:0) <=> 1,2-Diacyl-sn-glycerol(16:0/16:1(9Z)) + H+ + Hexadecanoate (n-C16:0) in the cytosol. Triacylglycerol acylhydrolase (16:0/16:1(9Z)/16:0), no gene assigned.
- H2O + Triacylglycerol (16:0/16:1(9Z)/18:3(6Z,9Z,12Z)) <=> 1,2-Diacyl-sn-glycerol(16:0/16:1(9Z)) + H+ + Gamma-linolenic acid in the cytosol. Triacylglycerol acylhydrolase (16:0/16:1(9Z)/18:3(6Z,9Z,12Z)), no gene assigned.
- H2O + Triacylglycerol (16:0/16:1(9Z)/16:1(9Z)) <=> 1,2-Diacyl-sn-glycerol(16:0/16:1(9Z)) + H+ + Hexadecenoate (n-C16:1) in the cytosol. Triacylglycerol acylhydrolase (16:0/16:1(9Z)/16:1(9Z)), no gene assigned.
- H2O + Triacylglycerol (16:0/14:0/16:0) <=> 1,2-Diacyl-sn-glycerol(16:0/14:0) + H+ + Hexadecanoate (n-C16:0) in the cytosol. Triacylglycerol acylhydrolase (16:0/14:0/16:0), no gene assigned.
- H2O + Triacylglycerol (18:1(9Z)/20:5(5Z,8Z,11Z,14Z,17Z)/20:5(5Z,8Z,11Z,14Z,17Z)) <=> 1,2-Diacyl-sn-glycerol(18:1(9Z)/20:5(5Z,8Z,11Z,14Z,17Z)) + H+ + Timnodonic acid C20:5, n-3 in the cytosol. Triacylglycerol acylhydrolase (18:1(9Z)/20:5(5Z,8Z,11Z,14Z,17Z)/20:5(5Z,8Z,11Z,14Z,17Z)), no gene assigned.
- H2O + Triacylglycerol (18:1(9Z)/20:5(5Z,8Z,11Z,14Z,17Z)/22:6(4Z,7Z,10Z,13Z,16Z,19Z)) <=> 1,2-Diacyl-sn-glycerol(18:1(9Z)/20:5(5Z,8Z,11Z,14Z,17Z)) + Cervonic acid, C22:6 n-3 + H+ in the cytosol. Triacylglycerol acylhydrolase (18:1(9Z)/20:5(5Z,8Z,11Z,14Z,17Z)/22:6(4Z,7Z,10Z,13Z,16Z,19Z)), no gene assigned.
- H2O + Triacylglycerol (16:1(9Z)/22:6(4Z,7Z,10Z,13Z,16Z,19Z)/16:4(6Z,9Z,12Z,15Z)) <=> 1,2-Diacyl-sn-glycerol(16:1(9Z)/22:6(4Z,7Z,10Z,13Z,16Z,19Z)) + H+ + (6Z,9Z,12Z,15Z)-hexadecatetraenoate (C16:4) in the cytosol. Triacylglycerol acylhydrolase (16:1(9Z)/22:6(4Z,7Z,10Z,13Z,16Z,19Z)/16:4(6Z,9Z,12Z,15Z)), no gene assigned.

Subsystem: Triacylglycerol degradation